1950565.0 (lanl/friendlyNets): Thiamine metabolism
Organism: Bacteroidales bacterium UBA4318
5 reactions and 5 genes.
The model file names no subsystems; reactions are grouped by the subsystem or pathway that their identifiers have in BiGG, VMH, KEGG or MetaCyc, so a group may be only a fragment of its pathway.

1. 2-methyl-4-amino-5-hydroxymethylpyrimidine-diphosphate:4-methyl-5-(2-phosphoethyl)-thiazole 2-methyl-4-aminopyridine-5-methenyltransferase, EC 2.5.1.3
   4-Methyl-5--2-phosphoethyl-thiazole + 4-Amino-2-methyl-5-diphosphomethylpyrimidine => Thiamine phosphate + PPi  (cytosol)
   Genes: MDA3823989.1 or MDA3823991.1

2. ATP:thiamin-phosphate phosphotransferase, EC 2.7.4.16
   ATP + H+ + Thiamine phosphate => ADP + TPP  (cytosol)
   Genes: MDA3822729.1 or MDA3822621.1

3. thiC (gene name), EC 4.1.99.17
   S-Adenosyl-L-methionine + AIR <=> CO + 5'-Deoxyadenosine + Formate + L-Methionine + H+ + 4-Amino-5-phosphomethyl-2-methylpyrimidine  (cytosol)
   Genes: MDA3823992.1

4. thiamine-phosphate diphosphorylase, EC 2.5.1.3
   2-(2-Carboxy-4-methylthiazol-5-yl)ethyl phosphate + 2 H+ + 4-Amino-2-methyl-5-diphosphomethylpyrimidine => CO2 + PPi + Thiamine phosphate  (cytosol)
   Genes: MDA3823989.1 or MDA3823991.1

5. 1-Deoxy-D-xylulose-5-phosphate pyruvate-lyase (carboxylating), EC 2.2.1.7
   Pyruvate + H+ + Glyceraldehyde3-phosphate => CO2 + 1-deoxy-D-xylulose5-phosphate  (cytosol)